De Novo Triacylglycerol Biosynthesis TG(20:1(11Z)/20:4(8Z,11Z,14Z,17Z)/22:5(4Z,7Z,10Z,13Z,16Z)) (SMP0022939, PW023814)

Organism: Homo sapiens
Category: Metabolic

Description:
A triglyceride (TG, triacylglycerol, TAG, or triacylglyceride) is an ester derived from glycerol and three fatty acids. Triglycerides are the main constituents of body fat in humans and other animals, as well as vegetable fat. They are also present in the blood to enable the bidirectional transference of adipose fat and blood glucose from the liver, and are a major component of human skin oils. (Wikipedia) De novo biosynthesis of triglycerides is also known as the phosphatidic acid pathway, and it is mainly associated with the liver and adipose tissue. All membrane-localized enzymes are coloured dark green in the image. First, dihydroxyacetone phosphate (or glycerone phosphate) from glycolysis is used by the cytosolic enzyme glycerol-3-phosphate dehydrogenase [NAD(+)] to synthesize sn-glycerol 3-phosphate. Second, the mitochondrial outer membrane enzyme glycerol-3-phosphate acyltransferase esterifies an acyl-group to the sn-1 position of sn-glycerol 3-phosphate to form 1-acyl-sn-glycerol 3-phosphate (lysophosphatidic acid or LPA). The next three steps are localized to the endoplasmic reticulum membrane. The enzyme 1-acyl-sn-glycerol-3-phosphate acyltransferase converts LPA into phosphatidic acid (1,2-diacyl-sn-glycerol 3-phosphate) by esterifying an acyl-group to the sn-2 position of the glycerol backbone. Next, magnesium-dependent phosphatidate phosphatase catalyzes the conversion of phosphatidic acid into diacylglycerol. Last, the enzyme diacylglycerol O-acyltransferase synthesizes triacylglycerol from diacylglycerol and a fatty acyl-CoA.

Reactions and transport:
1. NADH + Dihydroxyacetone phosphate + Hydrogen Ion => NAD + Glycerol 3-phosphate; enzyme: Glycerol-3-phosphate dehydrogenase [NAD(+)], cytoplasmic (GPD1)
2. Gondoyl-CoA + Glycerol 3-phosphate => Coenzyme A + LPA(20:1(11Z)/0:0); enzyme: Glycerol-3-phosphate acyltransferase 1, mitochondrial (GPAM)
3. LPA(20:1(11Z)/0:0) + Eicosatetraenoyl-CoA => Coenzyme A + PA(20:1(11Z)/20:4(8Z,11Z,14Z,17Z)); enzyme: 1-acyl-sn-glycerol-3-phosphate acyltransferase alpha (AGPAT1)
4. Water + PA(20:1(11Z)/20:4(8Z,11Z,14Z,17Z)) => DG(20:1(11Z)/20:4(8Z,11Z,14Z,17Z)/0:0) + Phosphate; enzyme: Phosphatidate phosphatase LPIN1 (LPIN1)
5. DG(20:1(11Z)/20:4(8Z,11Z,14Z,17Z)/0:0) + Osbondoyl-CoA => Coenzyme A + TG(20:1(11Z)/20:4(8Z,11Z,14Z,17Z)/22:5(4Z,7Z,10Z,13Z,16Z)); enzyme: Diacylglycerol O-acyltransferase 1 (DGAT1)

Linked pathways:
Glycolysis via Dihydroxyacetone phosphate

Proteins:
Glycerol-3-phosphate acyltransferase 1, mitochondrial (GPAM, Q9HCL2); Glycerol-3-phosphate dehydrogenase [NAD(+)], cytoplasmic (GPD1, P21695); 1-acyl-sn-glycerol-3-phosphate acyltransferase alpha (AGPAT1, Q99943); Diacylglycerol O-acyltransferase 1 (DGAT1, O75907); Phosphatidate phosphatase LPIN1 (LPIN1, Q14693)

Metabolites:
Coenzyme A; DG(20:1(11Z)/20:4(8Z,11Z,14Z,17Z)/0:0); Dihydroxyacetone phosphate; Eicosatetraenoyl-CoA; Glycerol 3-phosphate; Gondoyl-CoA; Hydrogen Ion; LPA(20:1(11Z)/0:0); NAD; NADH; Osbondoyl-CoA; PA(20:1(11Z)/20:4(8Z,11Z,14Z,17Z)); Phosphate; TG(20:1(11Z)/20:4(8Z,11Z,14Z,17Z)/22:5(4Z,7Z,10Z,13Z,16Z)); Water

References:
PMID 18238778, PMID 21873652, PMID 16214399, PMID 8944226, PMID 24549054, PMID 7772607, PMID 14702039, PMID 17974005